De Novo Triacylglycerol Biosynthesis TG(16:0/18:0/18:1(11Z)) (SMP0085768, PW086787)

Organism: Caenorhabditis elegans
Category: Metabolic

Summary:
A triglyceride (TG, triacylglycerol, TAG, or triacylglyceride) is an ester derived from glycerol and three fatty acids. Triglycerides are the main constituents of body fat in humans and other animals, as well as vegetable fat (Wikipedia). De novo biosynthesis of triglycerides is also known as the phosphatidic acid pathway. All membrane-localized enzymes are coloured dark green in the image. First, dihydroxyacetone phosphate (or glycerone phosphate) from glycolysis is used by the cytoplasmic enzyme glycerol-3-phosphate dehydrogenase [NAD(+)] to synthesize sn-glycerol 3-phosphate. Second, the mitochondrial outer membrane enzyme glycerol-3-phosphate acyltransferase esterifies an acyl-group to the sn-1 position of sn-glycerol 3-phosphate to form 1-acyl-sn-glycerol 3-phosphate (lysophosphatidic acid or LPA). The next three steps are localized to the endoplasmic reticulum membrane. The enzyme 1-acyl-sn-glycerol-3-phosphate acyltransferase converts LPA into phosphatidic acid (1,2-diacyl-sn-glycerol 3-phosphate) by esterifying an acyl-group to the sn-2 position of the glycerol backbone. Next, phosphatidate phosphatase catalyzes the conversion of phosphatidic acid into diacylglycerol. Last, the enzyme diacylglycerol O-acyltransferase synthesizes triacylglycerol from diacylglycerol and a fatty acyl-CoA.

Proteins:
Probable glycerol-3-phosphate dehydrogenase 2 (gpdh-2, P34517); O-acyltransferase (mboa-2, Q9NCE1); LiPIN (Mammalian lipodystrophy associated) homolog (lpin-1, Q9XXT5); Putative 1-acyl-sn-glycerol-3-phosphate acyltransferase acl-1 (acl-1, Q93841); Probable glycerol-3-phosphate acyltransferase, mitochondrial (acl-6, Q22949)

Metabolites:
Coenzyme A; DG(16:0/18:0/0:0); Dihydroxyacetone phosphate; Glycerol 3-phosphate; Hydrogen Ion; LPA(16:0/0:0); NAD; NADH; PA(16:0/18:0); Palmityl-CoA; Phosphate; Stearoyl-CoA; TG(16:0/18:0/18:1(11Z)); Water; cis-Vaccenoyl-CoA

Steps:
1. NADH + Dihydroxyacetone phosphate + Hydrogen Ion => NAD + Glycerol 3-phosphate; catalyst: Glycerol-3-phosphate dehydrogenase [NAD(+)], cytoplasmic (gpdh-2)
2. Palmityl-CoA + Glycerol 3-phosphate => Coenzyme A + LPA(16:0/0:0); catalyst: Probable glycerol-3-phosphate acyltransferase, mitochondrial (acl-6)
3. Transport: LPA(16:0/0:0) [Mitochondrial Outer Membrane] => LPA(16:0/0:0) [Endoplasmic Reticulum Membrane]
4. Stearoyl-CoA + LPA(16:0/0:0) => Coenzyme A + PA(16:0/18:0); catalyst: Putative 1-acyl-sn-glycerol-3-phosphate acyltransferase acl-1 (acl-1)
5. Water + PA(16:0/18:0) => DG(16:0/18:0/0:0) + Phosphate; catalyst: LiPIN (Mammalian lipodystrophy associated) homolog (lpin-1)
6. DG(16:0/18:0/0:0) + cis-Vaccenoyl-CoA => Coenzyme A + TG(16:0/18:0/18:1(11Z)); catalyst: O-acyltransferase (mboa-2)

Linked pathways:
Glycolysis via Dihydroxyacetone phosphate